AGORA2 Blautia nov ERR1022302: Unassigned
Organism: Blautia nov ERR1022302
4 reactions and 7 genes.

reaction | equation | compartment | EC | gene rule | PMID
OAADC: Oxaloacetate Decarboxylase | proton + Oxaloacetate → Carbon dioxide + Pyruvate | cytosol | 1.1.1.38, 1.1.1.40, 4.1.1.-, 4.1.1.3 | ERR1022302.contigs.RAST.CDS.3361 or (ERR1022302.contigs.RAST.CDS.3362 or ERR1022302.contigs.RAST.CDS.334) | -
r0339: ATP:(R)-Glycerate 3-Phosphotransferase Ec:2.7.1.31 | ATP + D-glycerate → 3-Phospho-D-glycerate + ADP + proton | cytosol | 2.7.1.31 | ERR1022302.contigs.RAST.CDS.619 or ERR1022302.contigs.RAST.CDS.1383 or ERR1022302.contigs.RAST.CDS.1420 | -
r0422: Isocitrate:NADP+ Oxidoreductase (Decarboxylating) Ec:1.1.1.42 | Isocitrate + Nicotinamide adenine dinucleotide phosphate ⇌ oxalatosuccinate(3-) + proton + Nicotinamide adenine dinucleotide phosphate - reduced | cytosol | 1.1.1.42 | ERR1022302.contigs.RAST.CDS.3604 | -
r0082: Oxalosuccinate:NADP+ Oxidoreductase (Decarboxylating) Ec:1.1.1.42 | oxalatosuccinate(3-) + proton → 2-Oxoglutarate + Carbon dioxide | cytosol | 1.1.1.42 | ERR1022302.contigs.RAST.CDS.3604 | -